KBase model GCF_000294515.1: Nicotinate and nicotinamide metabolism
Organism: Nocardiopsis alba ATCC BAA-2165
12 reactions and 11 genes.
The model file names no subsystems; reactions are grouped by the subsystem or pathway that their identifiers have in BiGG, VMH, KEGG or MetaCyc, so a group may be only a fragment of its pathway.

1. Nicotinamide ribonucleotide phosphohydrolase, EC 3.1.3.5
   H2O + Nicotinamide ribonucleotide → Phosphate + N-Ribosylnicotinamide  (cytosol)
   Genes: B005_RS04660

2. N-Ribosylnicotinamide:orthophosphate ribosyltransferase, EC 2.4.2.1
   Phosphate + N-Ribosylnicotinamide ⇌ H+ + Nicotinamide + Ribose 1-phosphate  (cytosol)
   Genes: B005_RS00915 and B005_RS17725 and B005_RS05090

3. Nicotinamide amidohydrolase, EC 3.5.1.19, 3.5.1.4
   H2O + Nicotinamide → NH3 + Niacin  (cytosol)
   Genes: B005_RS14710

4. Nicotinate D-ribonucleoside:orthophosphate ribosyltransferase, EC 2.4.2.1
   Phosphate + Nicotinate D-ribonucleoside ⇌ H+ + Niacin + Ribose 1-phosphate  (cytosol)
   Genes: B005_RS00915 and B005_RS17725 and B005_RS05090

5. Nicotinate D-ribonucleotide:diphosphate phosphoribosyltransferase, EC 2.4.2.11
   PPi + Nicotinate ribonucleotide ⇌ PRPP + Niacin  (cytosol)
   Genes: B005_RS14715

6. Nicotinate-nucleotide:pyrophosphate phosphoribosyltransferase (carboxylating), EC 2.4.2.19
   H+ + PRPP + Quinolinate → CO2 + PPi + Nicotinate ribonucleotide  (cytosol)

7. Nicotinate D-ribonucleotide phosphohydrolase, EC 3.1.3.5
   H2O + Nicotinate ribonucleotide → Phosphate + Nicotinate D-ribonucleoside  (cytosol)
   Genes: B005_RS04660

8. ATP:nicotinamide-nucleotide adenylyltransferase, EC 2.7.7.1, 2.7.7.18
   ATP + Nicotinate ribonucleotide ⇌ PPi + Deamido-NAD  (cytosol)
   Genes: B005_RS02080

9. deamido-NAD+:ammonia ligase (AMP-forming), EC 6.3.1.5, 6.3.5.1
   ATP + NH3 + Deamido-NAD → NAD + PPi + AMP + 2 H+  (cytosol)
   Genes: B005_RS10225

10. ATP:NAD+ 2'-phosphotransferase, EC 2.7.1.23
   ATP + NAD ⇌ NADP + ADP + H+  (cytosol)
   Genes: B005_RS25180

11. L-aspartate:oxygen oxidoreductase, EC 1.4.3.16
   O2 + L-Aspartate → H2O2 + H+ + Iminoaspartate  (cytosol)
   Genes: B005_RS11670

12. glycerone phosphate:iminosuccinate alkyltransferase (cyclizing), EC 2.5.1.72
   Glycerone-phosphate + Iminoaspartate → 2 H2O + Phosphate + Quinolinate  (cytosol)
   Genes: B005_RS14805

Genes: B005_RS14805, B005_RS04660, B005_RS14710, B005_RS02080, B005_RS00915, B005_RS17725, B005_RS05090, B005_RS14715, B005_RS25180, B005_RS11670, B005_RS10225